Cysteine and methionine metabolism - Wolbachia endosymbiont of Howardula sp. HA_SPA
KEGG pathway wenh00270
Organism: Wolbachia endosymbiont of Howardula sp. HA_SPA (Prokaryotes > Bacteria > Alphaproteobacteria > Wolbachia)
The steps and any description are KEGG's general ones. This genome's genes are matched to them by orthology.
Only part of this genome's gene assignments is listed here.
Class: Metabolism > Amino acid metabolism

Reactions:
  L-Methionine => S-Adenosyl-L-methionine. Orthophosphate + Diphosphate + S-Adenosyl-L-methionine <=> ATP + L-Methionine + H2O (R00177, EC 2.5.1.6). Catalysed by S-adenosylmethionine synthetase: metK (MC061_00085).
  (S)-2-Aminobutanoate => gamma-L-Glutamyl-L-2-aminobutyrate. ATP + L-Glutamate + (S)-2-Aminobutanoate <=> ADP + Orthophosphate + gamma-L-Glutamyl-L-2-aminobutyrate (R10993, EC 6.3.2.2). Catalysed by glutamate---cysteine ligase: gshA (MC061_00745).
  (2R)-3-Sulfolactate <=> 3-Sulfopyruvate. (2R)-3-Sulfolactate + NAD+ <=> 3-Sulfopyruvate + NADH + H+ (R07136, EC 1.1.1.37). Catalysed by malate dehydrogenase: mdh (MC061_00910).
